One subsystem of Path2Models BMID000000140602, a genome-scale metabolic model of Burkholderia gladioli (strain BSR3): 22 reactions and 30 genes.
The model assigns no subsystems; reactions are grouped by the KEGG pathway of their KEGG reaction, so a group may be only a fragment of its pathway. Arrows are two-way because the pipeline did not curate directions.

- H2O + trans-dienelactone <=> H(+) + maleylacetate in the intracellular. 4-carboxymethylenebut-2-en-4-olide lactonohydrolase (EC 3.1.1.45), encoded by bgla_1g02180 or bgla_2g21350 or MetaCyc_GHSQ_5770_MONOMER or MetaCyc_GHSQ_6110_MONOMER or MetaCyc_GHSQ_216_MONOMER.
- 2 H(+) + maleylacetate <=> dioxygen + benzene-1,2,4-triol in the intracellular. Benzene-1,2,4-triol:oxygen 1,2-oxidoreductase (decyclizing) (EC 1.13.11.37), encoded by bgla_1g14950 or MetaCyc_GHSQ_1525_MONOMER.
- H2O + NADP(+) + benzene-1,2,4-triol <=> H(+) + hydroquinone + dioxygen + NADPH in the intracellular. R06851 (EC 1.14.13.-), encoded by bgla_2g03220 or bgla_2g19240.
- 2 H(+) + 2-chloro-cis,cis-muconate(2-) <=> 3-chlorocatechol + dioxygen in the intracellular. catechol:oxygen 1,2-oxidoreductase (EC 1.13.11.1), encoded by bgla_2g18630 or bgla_2g22370 or MetaCyc_GHSQ_5835_MONOMER.
- H(+) + 2,3,5-trichloro-cis,cis-muconate(2-) <=> dioxygen + 3,4,6-trichlorocatechol in the intracellular. catechol:oxygen 1,2-oxidoreductase (EC 1.13.11.1), encoded by bgla_2g18630 or bgla_2g22370.
- H(+) + NADH(2-) + benzene + dioxygen <=> cis-1,2-dihydrobenzene-1,2-diol + NAD(+) in the intracellular. benzene,NADH:oxygene 1,2-oxidoreductase (EC 1.14.12.3), encoded by bgla_2g11260 or bgla_2g11380 or bgla_2g22300 or bgla_2g22310 or bgla_2g24380.
- H2O + 2,6-dichloro-p-hydroquinone + NAD(+) <=> H(+) + NADH(2-) + dioxygen + 2,6-dichlorophenol in the intracellular. R05448 (EC 1.14.13.-), encoded by bgla_2g03220 or bgla_2g19240.
- H2O + 2,6-dichloro-p-hydroquinone + Cl(-) + 2 NAD(+) <=> H(+) + 2 NADH(2-) + dioxygen + 2,4,6-trichlorophenol in the intracellular. R05449 (EC 1.14.13.-), encoded by bgla_2g03220 or bgla_2g19240.
- H2O + Cl(-) + 5-chlorohydroxyquinol + 2 NAD(+) <=> H(+) + 2 NADH(2-) + 2,5-dichloro-p-quinol + dioxygen in the intracellular. R05446 (EC 1.14.13.-), encoded by bgla_2g11380 or bgla_2g22300 or bgla_2g24380.
- H(+) + NADH(2-) + 2,5-dichloro-p-quinol <=> 2,5-dichloro-2,5-cyclohexadiene-1,4-diol + NAD(+) in the intracellular. 2,5-dichloro-2,5-cyclohexadiene-1,4-diol:NAD+ oxidoreductase (EC 1.1.1.-, 1.3.1.-), encoded by MetaCyc_GHSQ_7356_MONOMER.
- H2O + glyoxylate + NAD(+) + 2,4,5-trichlorophenol <=> NADH(2-) + dioxygen + (2,4,5-trichlorophenoxy)acetate in the intracellular. R05418 (EC 1.14.13.-), encoded by MetaCyc_GHSQ_1564_MONOMER.
- H(+) + benzene-1,2,4-triol + NAD(+) <=> 2 H(+) + NADH(2-) + 2-hydroxy-1,4-benzoquinone in the intracellular. 1,2,4-trihydroxybenzene:NAD oxidoreductase (EC 1.6.5.7), no gene assigned.
- 2 H(+) + 2-hydroxy-1,4-benzoquinone + Cl(-) <=> H(+) + 5-chlorohydroxyquinol in the intracellular. 5-Chloro-1,2,4-trihydroxybenzene chloride-lyase (EC 4.5.1.-), no gene assigned.
- 2 H(+) + 3-chloro-cis,cis-muconate(2-) <=> 4-chlorocatechol + dioxygen in the intracellular. R04258 (EC 1.13.11.1), encoded by bgla_2g18630 or bgla_2g22370.
- H(+) + tetrachloro-cis,cis-muconate(2-) <=> dioxygen + tetrachlorocatechol in the intracellular. tetrachlorocatechol:oxygen 1,2-oxidoreductase (EC 1.13.11.1), encoded by bgla_2g18630 or bgla_2g22370.
- H2O + 4-carboxylatomethylenebut-2-en-4-olide <=> H(+) + maleylacetate in the intracellular. 4-Carboxymethylenebut-2-en-4-olide lactonohydrolase (EC 3.1.1.45), encoded by bgla_1g02180 or bgla_2g21350 or MetaCyc_GHSQ_5770_MONOMER or MetaCyc_GHSQ_6110_MONOMER or MetaCyc_GHSQ_216_MONOMER.
- H2O + 2,5-dichloro-trans-dienelactone <=> H(+) + 2,5-dichloro-4-oxohex-2-enedioate(2-) in the intracellular. 4-carboxymethylenebut-2-en-4-olide lactonohydrolase (EC 3.1.1.45), encoded by bgla_1g02180 or bgla_2g21350.
- H2O + cis-2-chloro-4-carboxylatomethylenebut-2-en-1,4-olide <=> H(+) + 2-chloromaleylacetate in the intracellular. R05511 (EC 3.1.1.45), encoded by bgla_1g02180 or bgla_2g21350.
- H(+) + 3-chloro-cis,cis-muconate(2-) <=> CO(2) + Cl(-) + protoanemonin in the intracellular. R05390 (EC 5.5.1.1), encoded by bgla_2g22360.
- H2O + protoanemonin <=> H(+) + cis-Acetylacrylate in the intracellular. Protoanemonin lactonohydrolase (EC 3.1.1.45), encoded by bgla_1g02180 or bgla_2g21350.
- H(+) + glycolate + Cl(-) <=> chloroacetate + H2O in the intracellular. Chloroacetic acid halidohydrolase (EC 3.8.1.10, 3.8.1.2, 3.8.1.3, 3.8.1.9), encoded by bgla_1g36550 or bgla_2g17110 or bgla_2g19360 or bgla_1g04450 or bgla_1g26000 or bgla_2g08150 or bgla_2g15970 or bgla_2g27270 or MetaCyc_GHSQ_4983_MONOMER or MetaCyc_GHSQ_5569_MONOMER.
- H2O + 2,3,5-Trichlorodienelactone <=> H(+) + 2,3,5-trichloromaleylacetic acid in the intracellular. 2,3,5-trichlorodienelactone lactonohydrolase (EC 3.1.1.45), encoded by bgla_1g02180 or bgla_2g21350.

Subsystem: Chlorocyclohexane and chlorobenzene degradation